sphingosine and sphingosine-1-phosphate metabolism in Ectocarpus
Subsystem of phaeogem Ectocarpus sp2 MALE, a genome-scale metabolic model of Ectocarpus. It holds 4 reactions and 28 genes.

1. N-acylsphingosine amidohydrolase
   a sphingosine ceramide + H2O → sphingosine + a fatty acid  (cytosol)
   Genes: (predicted_Ecto_sp6_S_contig54_13982_1_vs_Ecto-sp2_M_contig628) or (predicted_E_crouaniorum_2c_M_contig35_10601_1_vs_Ecto-sp2_M_contig628) or (predicted_Ecto_sp13_S_contig2672_9245_1_vs_Ecto-sp2_M_contig628) or (predicted_E_siliculosus_1a_M_contig82_16363_1_vs_Ecto-sp2_M_contig628) or (predicted_Ecto_sp1_M_contig881_17065_1_vs_Ecto-sp2_M_contig628) or (predicted_Ecto_sp5_F_contig934_16670_1_vs_Ecto-sp2_M_contig628) or (predicted_D_herbacea_M_contig176_4048_1_vs_Ecto-sp2_M_contig628) or (predicted_S_firma_M_contig116_1438_1_vs_Ecto-sp2_M_contig628) or (predicted_C_linearis_contig61_13420_1_vs_Ecto-sp2_M_contig628) or (predicted_M_clavaeformis_F_contig111_1050_1_vs_Ecto-sp2_M_contig628) or (predicted_E_fasciculatus_M_contig8_17672_1_vs_Ecto-sp2_M_contig628) or (predicted_Ecto_sp8_S_contig669_25615_1_vs_Ecto-sp2_M_contig628) or (predicted_Ec_26_006010_1_vs_Ecto-sp2_M_contig628) or (predicted_S_polyschides_M_contig702_16677_1_vs_Ecto-sp2_M_contig628) or (predicted_Ecto_sp3_F_contig834_16536_1_vs_Ecto-sp2_M_contig628) or (predicted_P_littoralis_Contig64_60_2_vs_Ecto-sp2_M_contig628) or (predicted_Ecto_sp9_F_contig355_9513_1_vs_Ecto-sp2_M_contig628)

2. rxn01411
   sphingosine + ATP → H+ + sphingosine 1-phosphate + ADP  (cytosol)
   Genes: (predicted_L_digitata_M_contig37191_1_1_vs_Ecto-sp2_M_contig336) or (predicted_L_digitata_M_contig7095_2_2_vs_Ecto-sp2_M_contig2054)

3. sphingosine-1-phosphate phosphatase
   sphingosine 1-phosphate + H2O → sphingosine + phosphate  (cytosol)
   Genes: Ecto_sp2_M_contig14539_3123_1

4. Palmitate:CoA ligase (AMP-forming)
   palmitate + CoA + ATP → diphosphate + AMP + palmitoyl-CoA  (cytosol)
   Genes: (Ecto_sp2_M_contig648_13384_1) or (Ecto_sp2_M_contig4811_11108_1) or (Ecto_sp2_M_contig8061_15058_1) or (Ecto_sp2_M_contig5229_11722_1) or (Ecto_sp2_M_contig22805_6372_1) or (Ecto_sp2_M_contig15954_3841_1) or (Ecto_sp2_M_contig29_7881_1) or (Ecto_sp2_M_contig6109_12913_1)

Genes: predicted_Ecto_sp6_S_contig54_13982_1_vs_Ecto-sp2_M_contig628, predicted_E_crouaniorum_2c_M_contig35_10601_1_vs_Ecto-sp2_M_contig628, predicted_Ecto_sp13_S_contig2672_9245_1_vs_Ecto-sp2_M_contig628, predicted_E_siliculosus_1a_M_contig82_16363_1_vs_Ecto-sp2_M_contig628, predicted_Ecto_sp1_M_contig881_17065_1_vs_Ecto-sp2_M_contig628, predicted_Ecto_sp5_F_contig934_16670_1_vs_Ecto-sp2_M_contig628, predicted_D_herbacea_M_contig176_4048_1_vs_Ecto-sp2_M_contig628, predicted_S_firma_M_contig116_1438_1_vs_Ecto-sp2_M_contig628, predicted_C_linearis_contig61_13420_1_vs_Ecto-sp2_M_contig628, predicted_M_clavaeformis_F_contig111_1050_1_vs_Ecto-sp2_M_contig628, predicted_E_fasciculatus_M_contig8_17672_1_vs_Ecto-sp2_M_contig628, predicted_Ecto_sp8_S_contig669_25615_1_vs_Ecto-sp2_M_contig628, predicted_Ec_26_006010_1_vs_Ecto-sp2_M_contig628, predicted_S_polyschides_M_contig702_16677_1_vs_Ecto-sp2_M_contig628, predicted_Ecto_sp3_F_contig834_16536_1_vs_Ecto-sp2_M_contig628, predicted_P_littoralis_Contig64_60_2_vs_Ecto-sp2_M_contig628, predicted_Ecto_sp9_F_contig355_9513_1_vs_Ecto-sp2_M_contig628, Ecto_sp2_M_contig648_13384_1, Ecto_sp2_M_contig4811_11108_1, Ecto_sp2_M_contig8061_15058_1, Ecto_sp2_M_contig5229_11722_1, Ecto_sp2_M_contig22805_6372_1, Ecto_sp2_M_contig15954_3841_1, Ecto_sp2_M_contig29_7881_1, Ecto_sp2_M_contig6109_12913_1, predicted_L_digitata_M_contig37191_1_1_vs_Ecto-sp2_M_contig336, predicted_L_digitata_M_contig7095_2_2_vs_Ecto-sp2_M_contig2054, Ecto_sp2_M_contig14539_3123_1